Clostridium sp. 7_2_43FAA (cgj-tang/MAMBO_MCMC_run): Purine catabolism
Organism: Clostridium sp.
5 reactions and 5 genes.
The model file names no subsystems; reactions are grouped by the subsystem or pathway that their identifiers have in BiGG, VMH, KEGG or MetaCyc, so a group may be only a fragment of its pathway.

- 5-amino-1-(5-phospho-D-ribosyl)imidazole-4-carboxylate + proton -> 5-amino-1-(5-phospho-D-ribosyl)imidazole + carbon dioxide in the cytosol. 5aizc decarboxylase (EC 4.1.1.21), encoded by 0000000.0.peg.2305 [g16].
- 5-Hydroxy-2-oxo-4-ureido-2,5-dihydro-1H-imidazole-5-carboxylate + proton -> (R)-Allantoin + carbon dioxide in the cytosol. R06605 (unclear reaction, KEGG), no gene assigned.
- 5-Hydroxy-2-oxo-4-ureido-2,5-dihydro-1H-imidazole-5-carboxylate + proton -> Allantoin + carbon dioxide in the cytosol. 2-oxo-4-hydroxy-4-carboxy-5-ureidoimidazoline decarboxylase (EC 4.1.1.97), no gene assigned.
- 5-Hydroxyisourate + Water <-> Allantoin + carbon dioxide in the cytosol. RE3352 (EC 1.1.1.184), no gene assigned.
- Water + Nicotinamide adenine dinucleotide + Xanthine -> proton + Nicotinamide adenine dinucleotide - reduced + Urate in the cytosol. xanthine:NAD+ oxidoreductase Purine metabolism EC:1.17.1.4, encoded by (0000000.0.peg.1557 [g434] and 0000000.0.peg.1565 [g435] and 0000000.0.peg.1566 [g436]) or (0000000.0.peg.1565 [g435] and 0000000.0.peg.1566 [g436] and 0000000.0.peg.1567 [g437]).